Lysine biosynthesis in an organism or community that the file does not name
Subsystem of GCF_022845735.1 (pascalaldo/bigg_models_data), a genome-scale metabolic model of an organism or community that the file does not name. It holds 4 reactions and 3 genes.
The model file names no subsystems; reactions are grouped by the subsystem or pathway that their identifiers have in BiGG, VMH, KEGG or MetaCyc, so a group may be only a fragment of its pathway.

- 2,3-Dihydrodipicolinate + H+ + NADH -> NAD+ + 2,3,4,5-Tetrahydrodipicolinate in the cytosol. Dihydrodipicolinate reductase (NADH) reversible (EC 1.3.1.26), encoded by CLOINNGCF_022845735_02180.
- Acetyl-CoA + H2O + 2,3,4,5-Tetrahydrodipicolinate <-> CoA + N-Acetyl-L-2-amino-6-oxopimelate in the cytosol. L-2,3,4,5-tetrahydrodipicolinate N2-acetyltransferase (EC 2.3.1.-, 2.3.1.89), encoded by CLOINNGCF_022845735_02175.
- L-Glutamate + N-Acetyl-L-2-amino-6-oxopimelate <-> 2-Oxoglutarate + N6-Acetyl-LL-2,6-diaminoheptanedioate in the cytosol. E N-acetyl-L,L-diaminopimelate aminotransferase (EC 2.6.1.-), no gene assigned.
- H2O + N6-Acetyl-LL-2,6-diaminoheptanedioate <-> LL-2,6-Diaminoheptanedioate + Acetate in the cytosol. N-acetyl-L,L-diaminopimelate deacetylase (EC 3.5.1.47), encoded by CLOINNGCF_022845735_02205.

Genes: CLOINNGCF_022845735_02205, CLOINNGCF_022845735_02180, CLOINNGCF_022845735_02175